The Consensus Genome-Scale Metabolic Model of Yeast (hongzhonglu/digital_cell_course): Terpenoid backbone biosynthesis
Organism: Saccharomyces cerevisiae S288C
30 reactions and 12 genes.

reaction | equation | compartment | EC | gene rule | PMID
cis-prenyltransferase step 01 | farnesyl diphosphate + isopentenyl diphosphate → diphosphate + geranylgeranyl diphosphate | lipid particle | 2.5.1.87 | RER2 or SRT1 | 12702274
cis-prenyltransferase step 02 | geranylgeranyl diphosphate + isopentenyl diphosphate → diphosphate + pentaprenyl diphosphate | lipid particle | 2.5.1.87 | RER2 or SRT1 | 12702274
cis-prenyltransferase step 03 | isopentenyl diphosphate + pentaprenyl diphosphate → diphosphate + hexaprenyl diphosphate | lipid particle | 2.5.1.87 | RER2 or SRT1 | 12702274
cis-prenyltransferase step 04 | hexaprenyl diphosphate + isopentenyl diphosphate → diphosphate + heptaprenyl diphosphate | lipid particle | 2.5.1.87 | RER2 or SRT1 | 12702274
cis-prenyltransferase step 05 | heptaprenyl diphosphate + isopentenyl diphosphate → diphosphate + octaprenyl diphosphate | lipid particle | 2.5.1.87 | RER2 or SRT1 | 12702274
cis-prenyltransferase step 06 | isopentenyl diphosphate + octaprenyl diphosphate → diphosphate + nonaprenyl diphosphate | lipid particle | 2.5.1.87 | RER2 or SRT1 | 12702274
cis-prenyltransferase step 07 | isopentenyl diphosphate + nonaprenyl diphosphate → decaprenyl diphosphate + diphosphate | lipid particle | 2.5.1.87 | RER2 or SRT1 | 12702274
cis-prenyltransferase step 08 | decaprenyl diphosphate + isopentenyl diphosphate → diphosphate + undecaprenyl diphosphate | lipid particle | 2.5.1.87 | RER2 or SRT1 | 12702274
cis-prenyltransferase step 09 | isopentenyl diphosphate + undecaprenyl diphosphate → diphosphate + dodecaprenyl diphosphate | lipid particle | 2.5.1.87 | RER2 or SRT1 | 12702274
cis-prenyltransferase step 10 | dodecaprenyl diphosphate + isopentenyl diphosphate → diphosphate + tridecaprenyl diphosphate | lipid particle | 2.5.1.87 | RER2 or SRT1 | 12702274
cis-prenyltransferase step 11 | isopentenyl diphosphate + tridecaprenyl diphosphate → diphosphate + tetradecaprenyl diphosphate | lipid particle | 2.5.1.87 | RER2 or SRT1 | 12702274
cis-prenyltransferase step 12 | isopentenyl diphosphate + tetradecaprenyl diphosphate → diphosphate + pentadecaprenyl diphosphate | lipid particle | 2.5.1.87 | RER2 or SRT1 | 12702274
cis-prenyltransferase step 13 | isopentenyl diphosphate + pentadecaprenyl diphosphate → diphosphate + hexadecaprenyl diphosphate | lipid particle | 2.5.1.87 | RER2 or SRT1 | 12702274
cis-prenyltransferase step 14 | hexadecaprenyl diphosphate + isopentenyl diphosphate ⇌ diphosphate + heptadecaprenyl diphosphate | lipid particle | 2.5.1.87 | RER2 or SRT1 | 12702274
cis-prenyltransferase step 15 | heptadecaprenyl diphosphate + isopentenyl diphosphate ⇌ diphosphate + octadecaprenyl diphosphate | lipid particle | 2.5.1.87 | RER2 or SRT1 | 12702274
cis-prenyltransferase step 16 | isopentenyl diphosphate + octadecaprenyl diphosphate → diphosphate + nonadecaprenyl diphosphate | lipid particle | 2.5.1.87 | RER2 or SRT1 | 12702274
cis-prenyltransferase step 17 | isopentenyl diphosphate + nonadecaprenyl diphosphate → diphosphate + icosaprenyl diphosphate | lipid particle | 2.5.1.87 | RER2 or SRT1 | 12702274
cis-prenyltransferase step 18 | icosaprenyl diphosphate + isopentenyl diphosphate → diphosphate + henicosaprenyl diphosphate | lipid particle | 2.5.1.87 | RER2 or SRT1 | 12702274
cis-prenyltransferase step 19 | henicosaprenyl diphosphate + isopentenyl diphosphate → diphosphate + docosaprenyl diphosphate | lipid particle | 2.5.1.87 | RER2 or SRT1 | 12702274
hydroxymethylglutaryl CoA synthase | acetoacetyl-CoA + acetyl-CoA + H2O → 3-hydroxy-3-methylglutaryl-CoA + CoA + H+ | cytoplasm | 2.3.3.10 | ERG13 | -
hydroxymethylglutaryl CoA reductase | 3-hydroxy-3-methylglutaryl-CoA + 2 H+ + 2 NADPH → (R)-mevalonate + CoA + 2 NADP(+) | cytoplasm | 1.1.1.34 | HMG2 or HMG1 | -
mevalonate kinase (atp) | (R)-mevalonate + ATP → (R)-5-phosphomevalonic acid + ADP + H+ | cytoplasm | 2.7.1.36 | ERG12 | -
phosphomevalonate kinase | (R)-5-phosphomevalonic acid + ATP → (R)-5-diphosphomevalonic acid + ADP | cytoplasm | 2.7.4.2 | ERG8 | -
mevalonate pyrophoshate decarboxylase | (R)-5-diphosphomevalonic acid + ATP → ADP + CO2 + isopentenyl diphosphate + phosphate | cytoplasm | 4.1.1.33 | MVD1 | -
dimethylallyltranstransferase | isopentenyl diphosphate + prenyl diphosphate(3-) → diphosphate + geranyl diphosphate | cytoplasm | 2.5.1.1, 2.5.1.10 | ERG20 | -
geranyltranstransferase | geranyl diphosphate + isopentenyl diphosphate → farnesyl diphosphate + diphosphate | cytoplasm | 2.5.1.1, 2.5.1.10 | ERG20 | -
farnesyltranstransferase | farnesyl diphosphate + isopentenyl diphosphate → geranylgeranyl diphosphate + diphosphate | cytoplasm | 2.5.1.-, 2.5.1.1, 2.5.1.10, 2.5.1.29 | BTS1 | 7665600
isopentenyl-diphosphate D-isomerase | isopentenyl diphosphate ⇌ prenyl diphosphate(3-) | cytoplasm | 5.3.3.2 | IDI1 | -
hydroxymethylglutaryl CoA synthase | acetoacetyl-CoA + acetyl-CoA + H2O → 3-hydroxy-3-methylglutaryl-CoA + CoA + H+ | mitochondrion | 2.3.3.10 | ERG13 | -
S-Adenosyl-L-methionine:protein-C-terminal-S-farnesyl-L-cysteine O-methyltransferase | S-adenosyl-L-methionine + Protein C-terminal S-farnesyl-L-cysteine ⇌ S-adenosyl-L-homocysteine + Protein C-terminal S-farnesyl-L-cysteine methyl ester | cytoplasm | 2.1.1.100 | STE14 | -